AGORA2 Escherichia coli ATCC 700728: O-glycan degradation
Organism: Escherichia coli ATCC 700728
5 reactions and 3 genes.

- CMP-N-acetyl-beta-neuraminate(2-) + ganglioside GM1 <-> CMP + GD1b + proton in the cytosol. GD1b synthase, encoded by BC33_RS20600 or WP_000347215.1.
- N-Acetyl-D-galactosaminyl-1,4-beta-N-acetylneuraminyl-2,3-alpha-D- galactosyl-1,4-beta-D-glucosylceramide + CMP-N-acetyl-beta-neuraminate(2-) <-> CMP + GD2 + proton in the cytosol. GD2 synthase, encoded by WP_000347215.1 or BC33_RS20600.
- CMP-N-acetyl-beta-neuraminate(2-) + GT1a <-> CMP + GQ1 + proton in the cytosol. GQ1 synthase, encoded by BC33_RS20600 or WP_000347215.1.
- CMP-N-acetyl-beta-neuraminate(2-) + N-acetylneuraminosyl-D-galactosyl-N-acetyl-D-galactosaminyl-(N-acetylneuraminosyl)-D-galactosyl-D-glucosylceramide dianion <-> CMP + GT1b + proton in the cytosol. GT1b synthase, encoded by BC33_RS20600 or WP_000347215.1.
- GT1b + Water -> N-acetylneuraminate + GD1b in the cytosol. Sialidase, Cytosol (Neu2), encoded by WP_000871478.1.